limonene degradation IV (anaerobic) in an organism or community that the file does not name
Subsystem of filtered-Reactions.tbl (DriesClose/Validation-PaRMMoSaHN), a genome-scale metabolic model of an organism or community that the file does not name. It holds 24 reactions and 3 genes.

reaction | equation | compartment | EC | gene rule | PMID
rxn00196_c0: 2,5-dioxopentanoate:NADP+ 5-oxidoreductase | H2O + NADP + 2,5-Dioxopentanoate <=> 2 H+ + 2-Oxoglutarate + NADPH | cytosol | 1.2.1.3, 1.1.1.70 | BPNJPA_01710 or BPNJPA_01715 or BPNJPA_14555 | -
rxn00506_c0: Acetaldehyde:NAD+ oxidoreductase | H2O + NAD + Acetaldehyde => 2 H+ + NADH + Acetate | cytosol | 1.2.1.3, 1.1.1.70 | BPNJPA_01710 or BPNJPA_01715 or BPNJPA_14555 | -
rxn00653_c0: 3-aminopropanal:NAD+ oxidoreductase | 2 H+ + NADH + beta-Alanine <=> H2O + NAD + 3-Aminopropanal | cytosol | 1.2.1.3, 1.1.1.70 | BPNJPA_01710 or BPNJPA_01715 or BPNJPA_14555 | -
rxn01286_c0: D-Glyceraldehyde:NAD+ oxidoreductase | H2O + NAD + D-Glyceraldehyde => 2 H+ + NADH + Glycerate | cytosol | 1.2.1.3, 1.1.1.70 | BPNJPA_01710 or BPNJPA_01715 or BPNJPA_14555 | -
rxn01459_c0: 4-Aminobutyraldehyde:NAD+ oxidoreductase | H2O + NADP + 4-Aminobutanal => 2 H+ + NADPH + GABA | cytosol | 1.2.1.3, 1.1.1.70 | BPNJPA_01710 or BPNJPA_01715 or BPNJPA_14555 | -
rxn01851_c0: 4-aminobutanal:NAD+ 1-oxidoreductase | H2O + NAD + 4-Aminobutanal => 2 H+ + NADH + GABA | cytosol | 1.2.1.3, 1.1.1.70 | BPNJPA_01710 or BPNJPA_01715 or BPNJPA_14555 | -
rxn01937_c0: Indole-3-acetaldehyde:NAD+ oxidoreductase | H2O + NAD + Indoleacetaldehyde <=> 2 H+ + NADH + Indoleacetate | cytosol | 1.2.1.3, 1.1.1.70 | BPNJPA_01710 or BPNJPA_01715 or BPNJPA_14555 | -
rxn02106_c0: 2-Propyn-1-al:NAD+ oxidoreductase | H2O + NAD + 2-Propyn-1-al <=> 2 H+ + NADH + Propynoate | cytosol | 1.2.1.3, 1.1.1.70 | BPNJPA_01710 or BPNJPA_01715 or BPNJPA_14555 | -
rxn02122_c0: D-Glucuronolactone:NAD+ oxidoreductase | 2 H2O + NAD + Glucurone => 3 H+ + NADH + D-Glucarate | cytosol | 1.2.1.3, 1.1.1.70 | BPNJPA_01710 or BPNJPA_01715 or BPNJPA_14555 | -
rxn02350_c0: 4-Trimethylammoniobutanal:NAD+ 1-oxidoreductase | H2O + NAD + 4-Trimethylammoniobutanal <=> 2 H+ + NADH + gamma-butyrobetaine | cytosol | 1.2.1.3, 1.1.1.70 | BPNJPA_01710 or BPNJPA_01715 or BPNJPA_14555 | -
rxn02364_c0: 3,4-Dihydroxyphenylacetaldehyde:NAD+ oxidoreductase | H2O + NAD + Protocatechuatealdehyde <=> 2 H+ + NADH + Homoprotocatechuate | cytosol | 1.2.1.3, 1.1.1.70 | BPNJPA_01710 or BPNJPA_01715 or BPNJPA_14555 | -
rxn02729_c0: (S)-Methylmalonate semialdehyde:NAD+ oxidoreductase | H2O + NAD + 3-Oxo-2-methylpropanoate <=> 2 H+ + NADH + Methylmalonate | cytosol | 1.2.1.3, 1.1.1.70 | BPNJPA_01710 or BPNJPA_01715 or BPNJPA_14555 | -
rxn02853_c0: Imidazole acetaldehyde:NAD+ oxidoreductase | H2O + NAD + Imidazole acetaldehyde <=> 2 H+ + NADH + 4-Imidazoleacetate | cytosol | 1.2.1.3, 1.1.1.70 | BPNJPA_01710 or BPNJPA_01715 or BPNJPA_14555 | -
rxn03106_c0: 3alpha,7alpha-Dihydroxy-5beta-cholestan-26-al:NAD+ oxidoreductase | H2O + NAD + 3alpha,7alpha-Dihydroxy-5beta-cholestan-26-al <=> 2 H+ + NADH + 3alpha,7alpha-Dihydroxy-5beta-cholestanate | cytosol | 1.2.1.3, 1.1.1.70 | BPNJPA_01710 or BPNJPA_01715 or BPNJPA_14555 | -
rxn03335_c0: 3,4-Dihydroxymandelaldehyde:NAD+ oxidoreductase | H2O + NAD + 3,4-Dihydroxymandelaldehyde <=> 2 H+ + NADH + Dihydroxymandelic acid | cytosol | 1.2.1.3, 1.1.1.70 | BPNJPA_01710 or BPNJPA_01715 or BPNJPA_14555 | -
rxn03343_c0: 3-Methoxy-4-hydroxyphenylglycolaldehyde:NAD+ oxidoreductase | H2O + NAD + 3-Methoxy-4-hydroxyphenylglycolaldehyde <=> 2 H+ + NADH + Vanillylmandelic acid | cytosol | 1.2.1.3, 1.1.1.70 | BPNJPA_01710 or BPNJPA_01715 or BPNJPA_14555 | -
rxn03354_c0: 5-Hydroxyindoleacetaldehyde:NAD+ oxidoreductase | H2O + NAD + 5-Hydroxyindoleacetaldehyde <=> 2 H+ + NADH + 5-Hydroxyindoleacetate | cytosol | 1.2.1.3, 1.1.1.70 | BPNJPA_01710 or BPNJPA_01715 or BPNJPA_14555 | -
rxn03423_c0: N4-Acetylaminobutanal:NAD+ oxidoreductase | H2O + NAD + N4-Acetylaminobutanal <=> 2 H+ + NADH + 4-Acetamidobutanoate | cytosol | 1.2.1.3, 1.1.1.70 | BPNJPA_01710 or BPNJPA_01715 or BPNJPA_14555 | -
rxn03598_c0: Chloroacetaldehyde:NAD+ oxidoreductase | H2O + NAD + 2-Chloroethanal <=> 2 H+ + NADH + Chloroacetic acid | cytosol | 1.2.1.3, 1.1.1.70 | BPNJPA_01710 or BPNJPA_01715 or BPNJPA_14555 | -
rxn04234_c0: Aldehyde:NAD+ oxidoreductase | H2O + NAD + Perillaldehyde <=> 2 H+ + NADH + Perillic acid | cytosol | 1.2.1.3, 1.1.1.70 | BPNJPA_01710 or BPNJPA_01715 or BPNJPA_14555 | -
rxn09975_c0: 1-octanal dehydrogenase (NAD+) | H2O + NAD + octanal <=> 2 H+ + NADH + octanoate | cytosol | 1.2.1.3, 1.1.1.70 | BPNJPA_01710 or BPNJPA_01715 or BPNJPA_14555 | -
rxn31363_c0: aldehyde dehydrogenase, putative / antiquitin, putative | H2O + NADP + Acetaldehyde => 2 H+ + NADPH + Acetate | cytosol | 1.2.1.3, 1.1.1.70 | BPNJPA_01710 or BPNJPA_01715 or BPNJPA_14555 | -
rxn33160_c0: 3-Butyn-1-al:NAD+ oxidoreductase | H2O + NAD + 3-Butyn-1-al <=> 2 H+ + NADH + 3-Butynoate | cytosol | 1.2.1.3, 1.1.1.70 | BPNJPA_01710 or BPNJPA_01715 or BPNJPA_14555 | -
rxn38862_c0: ALDEHYDE DEHYDROGENASE | H2O + NAD + 2-Oxopropanal => Pyruvate + 2 H+ + NADH | cytosol | 1.2.1.3, 1.1.1.70 | BPNJPA_01710 or BPNJPA_01715 or BPNJPA_14555 | -